# Cardiolipin Biosynthesis CL(16:0/18:1(9Z)/18:4(6Z,9Z,12Z,15Z)/16:0) (SMP0637114)

Organism: Rattus norvegicus
Category: Metabolite Pathway / Metabolic
Propagated by homology from SMP0206240

## Description
Cardiolipin (CL) is an important component of the inner mitochondrial membrane where it constitutes about 20% of the total lipid composition. It is essential for the optimal function of numerous enzymes that are involved in mitochondrial energy metabolism (Wikipedia). Cardiolipin biosynthesis occurs mainly in the mitochondria, but there also exists an alternative synthesis route for CDP-diacylglycerol that takes place in the endoplasmic reticulum. This second route may supplement this pathway. All membrane-localized enzymes are coloured dark green in the image. First, dihydroxyacetone phosphate (or glycerone phosphate) from glycolysis is used by the cytosolic enzyme glycerol-3-phosphate dehydrogenase [NAD(+)] to synthesize sn-glycerol 3-phosphate. Second, the mitochondrial outer membrane enzyme glycerol-3-phosphate acyltransferase esterifies an acyl-group to the sn-1 position of sn-glycerol 3-phosphate to form 1-acyl-sn-glycerol 3-phosphate (lysophosphatidic acid or LPA). Third, the enzyme 1-acyl-sn-glycerol-3-phosphate acyltransferase converts LPA into phosphatidic acid (PA or 1,2-diacyl-sn-glycerol 3-phosphate) by esterifying an acyl-group to the sn-2 position of the glycerol backbone. PA is then transferred to the inner mitochondrial membrane to continue cardiolipin synthesis. Fourth, magnesium-dependent phosphatidate cytidylyltransferase catalyzes the conversion of PA into CDP-diacylglycerol. Fifth, CDP-diacylglycerol--glycerol-3-phosphate 3-phosphatidyltransferase synthesizes phosphatidylglycerophosphate (PGP). Sixth, phosphatidylglycerophosphatase and protein-tyrosine phosphatase dephosphorylates PGP to form phosphatidylglycerol (PG). Last, cardiolipin synthase catalyzes the synthesis of cardiolipin by transferring a phosphatidyl group from a second CDP-diacylglycerol to PG. It requires a divalent metal cation cofactor.

## References
PMID 15057822, PMID 22673903, PMID 15489334, PMID 15632090